Pathway: Microbial metabolism in diverse environments - Streptomyces sp. RLB1-33 (part 1 of 3)
KEGG pathway strl01120
Organism: Streptomyces sp. RLB1-33 (Prokaryotes > Bacteria > Actinomycetota > Streptomyces)
The steps and any description are KEGG's general ones. This genome's genes are matched to them by orthology.
Class: Pathway map

## Pentose phosphate pathway (Pentose phosphate cycle) (module M00004, complete in this genome)
(1) beta-D-Glucose 6-phosphate <=> D-Glucono-1,5-lactone 6-phosphate. beta-D-Glucose 6-phosphate + NADP+ <=> D-Glucono-1,5-lactone 6-phosphate + NADPH + H+ (R02736, EC 1.1.1.363, 1.1.1.49). Catalysed by glucose-6-phosphate 1-dehydrogenase: zwf (HEP84_15365), zwf (HEP84_42555), zwf (HEP84_45150). Alternatively: beta-D-Glucose 6-phosphate + NAD+ <=> D-Glucono-1,5-lactone 6-phosphate + NADH + H+ (R10907, EC 1.1.1.363). Catalysed by glucose-6-phosphate 1-dehydrogenase: zwf.
(2) D-Glucono-1,5-lactone 6-phosphate <=> 6-Phospho-D-gluconate. D-Glucono-1,5-lactone 6-phosphate + H2O <=> 6-Phospho-D-gluconate (R02035, EC 3.1.1.31). Catalysed by 6-phosphogluconolactonase: pgl (HEP84_15375), pgl (HEP84_45145).
(3) 6-Phospho-D-gluconate <=> D-Ribulose 5-phosphate. 6-Phospho-D-gluconate + NADP+ <=> D-Ribulose 5-phosphate + CO2 + NADPH + H+ (R01528, EC 1.1.1.44). Catalysed by 6-phosphogluconate dehydrogenase: gndA (HEP84_03105), gnd (HEP84_26540), gnd (HEP84_42540), gndA (HEP84_44565), gnd (HEP84_45140). Alternatively: 6-Phospho-D-gluconate + NAD+ <=> D-Ribulose 5-phosphate + CO2 + NADH + H+ (R10221, EC 1.1.1.343). Catalysed by 6-phosphogluconate dehydrogenase: gndA, gnd.
(4) D-Ribulose 5-phosphate <=> D-Xylulose 5-phosphate (R01529, EC 5.1.3.1). Catalysed by ribulose-phosphate 3-epimerase: rpe (HEP84_12290).
(5) From the product of step 3: D-Ribulose 5-phosphate <=> D-Ribose 5-phosphate. D-Ribose 5-phosphate <=> D-Ribulose 5-phosphate (R01056, EC 5.3.1.6). Catalysed by ribose 5-phosphate isomerase B: HEP84_19680.
(6) D-Ribose 5-phosphate + D-Xylulose 5-phosphate <=> Sedoheptulose 7-phosphate + D-Glyceraldehyde 3-phosphate. Sedoheptulose 7-phosphate + D-Glyceraldehyde 3-phosphate <=> D-Ribose 5-phosphate + D-Xylulose 5-phosphate (R01641, EC 2.2.1.1). Catalysed by transketolase: tkt (HEP84_15355), HEP84_41015, tkt (HEP84_42565), HEP84_43950.
(7) Sedoheptulose 7-phosphate + D-Glyceraldehyde 3-phosphate <=> D-Erythrose 4-phosphate + D-Fructose 6-phosphate (R08575, EC 2.2.1.2). Catalysed by transaldolase: tal (HEP84_15360), tal (HEP84_42560).
(8) D-Erythrose 4-phosphate + D-Xylulose 5-phosphate <=> D-Fructose 6-phosphate + D-Glyceraldehyde 3-phosphate. D-Fructose 6-phosphate + D-Glyceraldehyde 3-phosphate <=> D-Erythrose 4-phosphate + D-Xylulose 5-phosphate (R01067, EC 2.2.1.1). Catalysed by transketolase: tkt, HEP84_41015, HEP84_43950.
(9) D-Fructose 6-phosphate <=> alpha-D-Glucose 6-phosphate. alpha-D-Glucose 6-phosphate <=> D-Fructose 6-phosphate (R13199, EC 5.3.1.9). Catalysed by glucose-6-phosphate isomerase: pgi (HEP84_15425), pgi (HEP84_42545).
(10) alpha-D-Glucose 6-phosphate <=> beta-D-Glucose 6-phosphate (R02739, EC 5.3.1.9). Catalysed by glucose-6-phosphate isomerase: pgi.

## Ectoine biosynthesis, aspartate => ectoine (module M00033, complete in this genome)
(1) L-Aspartate <=> 4-Phospho-L-aspartate. ATP + L-Aspartate <=> ADP + 4-Phospho-L-aspartate (R00480, EC 2.7.2.4). Catalysed by aspartate kinase: HEP84_28300.
(2) 4-Phospho-L-aspartate <=> L-Aspartate 4-semialdehyde. L-Aspartate 4-semialdehyde + Orthophosphate + NADP+ <=> 4-Phospho-L-aspartate + NADPH + H+ (R02291, EC 1.2.1.11). Catalysed by aspartate-semialdehyde dehydrogenase: HEP84_19825, HEP84_28305.
(3) L-Aspartate 4-semialdehyde <=> L-2,4-Diaminobutanoate. L-Glutamate + L-Aspartate 4-semialdehyde <=> 2-Oxoglutarate + L-2,4-Diaminobutanoate (R06977, EC 2.6.1.76). Catalysed by diaminobutyrate-2-oxoglutarate transaminase: HEP84_37185.
(4) L-2,4-Diaminobutanoate <=> N(gamma)-Acetyldiaminobutyrate. L-2,4-Diaminobutanoate + Acetyl-CoA <=> N(gamma)-Acetyldiaminobutyrate + CoA (R06978, EC 2.3.1.178). Catalysed by L-2,4-diaminobutyric acid acetyltransferase: ectA (HEP84_14930).
(5) N(gamma)-Acetyldiaminobutyrate <=> Ectoine. N(gamma)-Acetyldiaminobutyrate <=> H2O + Ectoine (R06979, EC 4.2.1.108). Catalysed by L-ectoine synthase: HEP84_14940.

## Assimilatory sulfate reduction, sulfate => H2S (module M00176, complete in this genome)
(1) Sulfate <=> Adenylyl sulfate. ATP + Sulfate <=> Diphosphate + Adenylyl sulfate (R00529, EC 2.7.7.4). Catalysed by sulfate adenylyltransferase subunit 1: HEP84_38620; sulfate adenylyltransferase subunit 2: cysD (HEP84_38625).
(2) Adenylyl sulfate <=> 3'-Phosphoadenylyl sulfate. ATP + Adenylyl sulfate <=> ADP + 3'-Phosphoadenylyl sulfate (R00509, EC 2.7.1.25). Catalysed by adenylylsulfate kinase: HEP84_37865, cysC (HEP84_38630).
(3) 3'-Phosphoadenylyl sulfate <=> Sulfite. Thioredoxin + 3'-Phosphoadenylyl sulfate <=> Thioredoxin disulfide + Sulfite + Adenosine 3',5'-bisphosphate (R02021, EC 1.8.4.8). Catalysed by phosphoadenosine phosphosulfate reductase: HEP84_38635.
(4) Sulfite <=> Hydrogen sulfide. Hydrogen sulfide + 3 NADP+ + 3 H2O <=> Sulfite + 3 NADPH + 3 H+ (R00858, EC 1.8.1.2). Catalysed by sulfite reductase (NADPH) flavoprotein alpha-component: HEP84_37780. Alternatively: Hydrogen sulfide + 6 Oxidized ferredoxin + 3 H2O <=> Sulfite + 6 Reduced ferredoxin + 6 H+ (R00859, EC 1.8.7.1). Catalysed by sulfite reductase (ferredoxin): HEP84_38645.

## Phosphate acetyltransferase-acetate kinase pathway, acetyl-CoA => acetate (module M00579, complete in this genome)
(1) Acetyl-CoA <=> Acetyl phosphate. Acetyl-CoA + Orthophosphate <=> CoA + Acetyl phosphate (R00230, EC 2.3.1.8). Catalysed by phosphate acetyltransferase: pta (HEP84_34565).
(2) Acetyl phosphate <=> Acetate. ATP + Acetate <=> ADP + Acetyl phosphate (R00315, EC 2.7.2.1). Catalysed by acetate kinase: HEP84_34560.

## CAM (Crassulacean acid metabolism), dark (module M00168, complete in this genome)
(1) Phosphoenolpyruvate + CO2 <=> Oxaloacetate. Orthophosphate + Oxaloacetate <=> H2O + Phosphoenolpyruvate + CO2 (R00345, EC 4.1.1.31). Catalysed by phosphoenolpyruvate carboxylase: ppc (HEP84_22600).
(2) Oxaloacetate <=> (S)-Malate. (S)-Malate + NAD+ <=> Oxaloacetate + NADH + H+ (R00342, EC 1.1.1.37). Catalysed by malate dehydrogenase: HEP84_31250.

## Reductive citrate cycle (Arnon-Buchanan cycle) (module M00173, partly present)
(1) Acetyl-CoA <=> Pyruvate. 2 Reduced ferredoxin + Acetyl-CoA + CO2 + 2 H+ <=> 2 Oxidized ferredoxin + Pyruvate + CoA (R01196, EC 1.2.7.11). Catalysed by 2-oxoglutarate/2-oxoacid ferredoxin oxidoreductase subunit alpha: HEP84_30105; 2-oxoglutarate/2-oxoacid ferredoxin oxidoreductase subunit beta: HEP84_30100.
(2) Pyruvate <=> Phosphoenolpyruvate. ATP + Pyruvate + Orthophosphate <=> AMP + Phosphoenolpyruvate + Diphosphate (R00206, EC 2.7.9.1). Catalysed by pyruvate, orthophosphate dikinase: ppdK (HEP84_18795), ppdK (HEP84_48740).
(3) Phosphoenolpyruvate <=> Oxaloacetate. Reaction R00345 (ppc), as in step 1 of module M00168.
  Alternative to steps 2-3: Pyruvate <=> Oxaloacetate. ATP + Pyruvate + HCO3- <=> ADP + Orthophosphate + Oxaloacetate (R00344, EC 6.4.1.1). Catalysed by pyruvate carboxylase: HEP84_48990.
(4) Oxaloacetate <=> (S)-Malate. Reaction R00342 (HEP84_31250), as in step 2 of module M00168.
(5) (S)-Malate <=> Fumarate. (S)-Malate <=> Fumarate + H2O (R01082, EC 4.2.1.2). Catalysed by fumarate hydratase, class I: HEP84_32710; fumarate hydratase, class II: fumC (HEP84_00545), HEP84_32695.
(6) Fumarate <=> Succinate. Quinone + Succinate <=> Hydroquinone + Fumarate (R02164, EC 1.3.5.1). Catalysed by succinate dehydrogenase flavoprotein subunit: sdhA (HEP84_31530), HEP84_32905, HEP84_44860; succinate dehydrogenase iron-sulfur subunit: HEP84_31525, HEP84_32900, HEP84_44865; succinate dehydrogenase cytochrome b subunit: sdhC (HEP84_31540), HEP84_44855; succinate dehydrogenase membrane anchor subunit: HEP84_31535.
(7) Succinate <=> Succinyl-CoA. ATP + Succinate + CoA <=> ADP + Orthophosphate + Succinyl-CoA (R00405, EC 6.2.1.5). Catalysed by succinyl-CoA synthetase alpha subunit: sucD (HEP84_31185), sucD (HEP84_41565); succinyl-CoA synthetase beta subunit: sucC (HEP84_31180), sucC (HEP84_41560).
(8) Succinyl-CoA <=> 2-Oxoglutarate. 2 Reduced ferredoxin + Succinyl-CoA + CO2 + 2 H+ <=> 2 Oxidized ferredoxin + 2-Oxoglutarate + CoA (R01197, EC 1.2.7.11, 1.2.7.3). Catalysed by 2-oxoglutarate/2-oxoacid ferredoxin oxidoreductase subunit alpha: HEP84_30105; 2-oxoglutarate/2-oxoacid ferredoxin oxidoreductase subunit beta: HEP84_30100.
(9) 2-Oxoglutarate <=> Isocitrate. Isocitrate + NADP+ <=> 2-Oxoglutarate + CO2 + NADPH + H+ (R00267, EC 1.1.1.42). Catalysed by isocitrate dehydrogenase: HEP84_44280.
(10) Isocitrate <=> cis-Aconitate. Isocitrate <=> cis-Aconitate + H2O (R01900, EC 4.2.1.3). Catalysed by aconitate hydratase A / 2-methylisocitrate dehydratase: acnA (HEP84_37915).
(11) cis-Aconitate <=> Citrate. Citrate <=> cis-Aconitate + H2O (R01325, EC 4.2.1.3). Catalysed by aconitate hydratase A / 2-methylisocitrate dehydratase: acnA.
(12) Citrate <=> (3S)-Citryl-CoA. Reaction R01322. No gene is listed for this step.
(13) (3S)-Citryl-CoA <=> Oxaloacetate + Acetyl-CoA. Reaction R00354. No gene is listed for this step.

## Reductive pentose phosphate cycle (Calvin cycle) (module M00165, partly present)
(1) CO2 + D-Ribulose 1,5-bisphosphate <=> 3-Phospho-D-glycerate. Reaction R00024. No gene is listed for this step.
(2) 3-Phospho-D-glycerate <=> 3-Phospho-D-glyceroyl phosphate. ATP + 3-Phospho-D-glycerate <=> ADP + 3-Phospho-D-glyceroyl phosphate (R01512, EC 2.7.2.3). Catalysed by phosphoglycerate kinase: pgk (HEP84_15450).
(3) 3-Phospho-D-glyceroyl phosphate <=> D-Glyceraldehyde 3-phosphate. D-Glyceraldehyde 3-phosphate + Orthophosphate + NAD+ <=> 3-Phospho-D-glyceroyl phosphate + NADH + H+ (R01061, EC 1.2.1.12). Catalysed by glyceraldehyde 3-phosphate dehydrogenase (phosphorylating): gap (HEP84_00135), gap (HEP84_01975), HEP84_02270, gap (HEP84_15455), gap (HEP84_48680).
(4) D-Glyceraldehyde 3-phosphate <=> Glycerone phosphate (R01015, EC 5.3.1.1). Catalysed by triosephosphate isomerase (TIM): tpiA (HEP84_15445).
(5) D-Glyceraldehyde 3-phosphate + Glycerone phosphate <=> D-Fructose 1,6-bisphosphate. D-Fructose 1,6-bisphosphate <=> Glycerone phosphate + D-Glyceraldehyde 3-phosphate (R01068, EC 4.1.2.13). Catalysed by fructose-bisphosphate aldolase, class II: HEP84_09145, fbaA (HEP84_28085).
(6) D-Fructose 1,6-bisphosphate <=> D-Fructose 6-phosphate. D-Fructose 1,6-bisphosphate + H2O <=> D-Fructose 6-phosphate + Orthophosphate (R00762, EC 3.1.3.11). Catalysed by fructose-1,6-bisphosphatase II: glpX (HEP84_32725).
(7) D-Fructose 6-phosphate + D-Glyceraldehyde 3-phosphate <=> D-Erythrose 4-phosphate + D-Xylulose 5-phosphate. Reaction R01067 (tkt, HEP84_41015, HEP84_43950), as in step 8 of module M00004.
(8) D-Erythrose 4-phosphate + Glycerone phosphate <=> Sedoheptulose 1,7-bisphosphate. Sedoheptulose 1,7-bisphosphate <=> Glycerone phosphate + D-Erythrose 4-phosphate (R01829, EC 4.1.2.13). Catalysed by fructose-bisphosphate aldolase, class II: HEP84_09145, fbaA.
(9) From the product of step 7: D-Erythrose 4-phosphate + D-Fructose 6-phosphate <=> Sedoheptulose 7-phosphate + D-Glyceraldehyde 3-phosphate. Reaction R08575 (tal), as in step 7 of module M00004.
(10) From the product of step 8: Sedoheptulose 1,7-bisphosphate <=> Sedoheptulose 7-phosphate. Reaction R01845. No gene is listed for this step.
(11) Sedoheptulose 7-phosphate + D-Glyceraldehyde 3-phosphate <=> D-Ribose 5-phosphate + D-Xylulose 5-phosphate. Reaction R01641 (tkt, HEP84_41015, HEP84_43950), as in step 6 of module M00004.
(12) D-Ribose 5-phosphate <=> D-Ribulose 5-phosphate. Reaction R01056 (HEP84_19680), as in step 5 of module M00004.
(13) From the product of step 11: D-Xylulose 5-phosphate <=> D-Ribulose 5-phosphate. Reaction R01529 (rpe), as in step 4 of module M00004.
(14) D-Ribulose 5-phosphate <=> D-Ribulose 1,5-bisphosphate. Reaction R01523. No gene is listed for this step.

## Lysine degradation, bacteria, L-lysine => glutarate => succinate/acetyl-CoA (module M00957, partly present)
(1) L-Lysine <=> 5-Aminopentanamide. L-Lysine + Oxygen <=> 5-Aminopentanamide + CO2 + H2O (R00449, EC 1.13.12.2). Catalysed by lysine 2-monooxygenase: HEP84_12200.
(2) 5-Aminopentanamide <=> 5-Aminopentanoate. 5-Aminopentanamide + H2O <=> 5-Aminopentanoate + Ammonia (R02273, EC 3.5.1.30). Catalysed by 5-aminopentanamidase: HEP84_12205.
(3) 5-Aminopentanoate <=> 5-Oxopentanoate. 5-Aminopentanoate + 2-Oxoglutarate <=> 5-Oxopentanoate + L-Glutamate (R02274, EC 2.6.1.48). Catalysed by 4-aminobutyrate aminotransferase / (S)-3-amino-2-methylpropionate transaminase / 5-aminovalerate transaminase: gabT (HEP84_36330).
(4) 5-Oxopentanoate <=> Glutarate. 5-Oxopentanoate + NAD+ + H2O <=> Glutarate + NADH + H+ (R02401, EC 1.2.1.20). Catalysed by succinate-semialdehyde dehydrogenase / glutarate-semialdehyde dehydrogenase: HEP84_00530, HEP84_10545, HEP84_31020, HEP84_51675, HEP84_53880.
(5) Glutarate + 2-Oxoglutarate <=> (S)-2-Hydroxyglutarate + Succinate. Reaction R12216. No gene is listed for this step.
(6) (S)-2-Hydroxyglutarate <=> 2-Oxoglutarate. (S)-2-Hydroxyglutarate + Quinone <=> 2-Oxoglutarate + Hydroquinone (R12217, EC 1.1.5.13). Catalysed by (S)-2-hydroxyglutarate dehydrogenase: lhgO (HEP84_44480).
(7) From the product of step 4: Glutarate <=> Glutaryl-CoA. Reaction R13035. No gene is listed for this step.
(8) Glutaryl-CoA <=> Crotonoyl-CoA. Glutaryl-CoA + Electron-transferring flavoprotein <=> Crotonoyl-CoA + Reduced electron-transferring flavoprotein + CO2 (R02488, EC 1.3.8.6). Catalysed by glutaryl-CoA dehydrogenase: HEP84_00705, HEP84_01390.
(9) Crotonoyl-CoA <=> (S)-3-Hydroxybutanoyl-CoA. (S)-3-Hydroxybutanoyl-CoA <=> Crotonoyl-CoA + H2O (R03026, EC 4.2.1.17). Catalysed by enoyl-CoA hydratase: HEP84_34770; 3-hydroxyacyl-CoA dehydrogenase / enoyl-CoA hydratase / 3-hydroxybutyryl-CoA epimerase: HEP84_43560.
(10) (S)-3-Hydroxybutanoyl-CoA <=> Acetoacetyl-CoA. (S)-3-Hydroxybutanoyl-CoA + NAD+ <=> Acetoacetyl-CoA + NADH + H+ (R01975, EC 1.1.1.35). Catalysed by 3-hydroxyacyl-CoA dehydrogenase / enoyl-CoA hydratase / 3-hydroxybutyryl-CoA epimerase: HEP84_43560.
(11) Acetoacetyl-CoA <=> Acetyl-CoA. 2 Acetyl-CoA <=> CoA + Acetoacetyl-CoA (R00238, EC 2.3.1.16, 2.3.1.9). Catalysed by acetyl-CoA C-acetyltransferase: HEP84_04030, HEP84_07380, HEP84_22305, HEP84_29810, HEP84_34440, HEP84_43555; acetyl-CoA acyltransferase: HEP84_03920, HEP84_11525, HEP84_15995, HEP84_17655, HEP84_17815, HEP84_38045.

## Phenylacetate degradation, phenylaxetate => acetyl-CoA/succinyl-CoA (module M00878, partly present)
(1) Phenylacetic acid <=> Phenylacetyl-CoA. ATP + Phenylacetic acid + CoA <=> AMP + Diphosphate + Phenylacetyl-CoA (R02539, EC 6.2.1.30). Catalysed by phenylacetate-CoA ligase: paaK (HEP84_45580).
(2) Phenylacetyl-CoA <=> 2-(1,2-Epoxy-1,2-dihydrophenyl)acetyl-CoA. Phenylacetyl-CoA + Oxygen + NADPH + H+ <=> 2-(1,2-Epoxy-1,2-dihydrophenyl)acetyl-CoA + H2O + NADP+ (R09838, EC 1.14.13.149). Catalysed by ring-1,2-phenylacetyl-CoA epoxidase subunit PaaA: paaA (HEP84_45550); ring-1,2-phenylacetyl-CoA epoxidase subunit PaaB: paaB (HEP84_45545); ring-1,2-phenylacetyl-CoA epoxidase subunit PaaC: paaC (HEP84_45540); ring-1,2-phenylacetyl-CoA epoxidase subunit PaaE: paaE (HEP84_45530).
(3) 2-(1,2-Epoxy-1,2-dihydrophenyl)acetyl-CoA <=> 2-Oxepin-2(3H)-ylideneacetyl-CoA (R09837, EC 5.3.3.18). Catalysed by 2-(1,2-epoxy-1,2-dihydrophenyl)acetyl-CoA isomerase: HEP84_23695, HEP84_33090.
(4) 2-Oxepin-2(3H)-ylideneacetyl-CoA <=> 3-Oxo-5,6-dehydrosuberyl-CoA semialdehyde. Reaction R09836. No gene is listed for this step.
(5) 3-Oxo-5,6-dehydrosuberyl-CoA semialdehyde <=> 3-Oxo-5,6-dehydrosuberyl-CoA. Reaction R09820. No gene is listed for this step.
(6) 3-Oxo-5,6-dehydrosuberyl-CoA <=> 5-Carboxy-2-pentenoyl-CoA. 3-Oxo-5,6-dehydrosuberyl-CoA + CoA <=> 5-Carboxy-2-pentenoyl-CoA + Acetyl-CoA (R09839, EC 2.3.1.223). Catalysed by 2-(1,2-epoxy-1,2-dihydrophenyl)acetyl-CoA isomerase: HEP84_23695, HEP84_33090.
(7) 5-Carboxy-2-pentenoyl-CoA <=> (3S)-3-Hydroxyadipyl-CoA. 5-Carboxy-2-pentenoyl-CoA + H2O <=> (3S)-3-Hydroxyadipyl-CoA (R06942, EC 4.2.1.17). Catalysed by enoyl-CoA hydratase: HEP84_34770; 3-hydroxyacyl-CoA dehydrogenase / enoyl-CoA hydratase / 3-hydroxybutyryl-CoA epimerase: HEP84_43560.
(8) (3S)-3-Hydroxyadipyl-CoA <=> 3-Oxoadipyl-CoA. (3S)-3-Hydroxyadipyl-CoA + NAD+ <=> 3-Oxoadipyl-CoA + NADH + H+ (R06941, EC 1.1.1.157, 1.1.1.35). Catalysed by 3-hydroxybutyryl-CoA dehydrogenase: HEP84_13130, HEP84_26925, HEP84_34360, HEP84_40890, HEP84_45555; 3-hydroxyacyl-CoA dehydrogenase / enoyl-CoA hydratase / 3-hydroxybutyryl-CoA epimerase: HEP84_43560.
(9) 3-Oxoadipyl-CoA <=> Succinyl-CoA. Succinyl-CoA + Acetyl-CoA <=> CoA + 3-Oxoadipyl-CoA (R00829, EC 2.3.1.16). Catalysed by acetyl-CoA acyltransferase: HEP84_03920, HEP84_11525, HEP84_15995, HEP84_17655, HEP84_17815, HEP84_38045.

## Xylene degradation, xylene => methylbenzoate (module M00537, partly present)
(1) p-Xylene <=> 4-Methylbenzyl alcohol. Reaction R05288. No gene is listed for this step.
(2) 4-Methylbenzyl alcohol <=> p-Tolualdehyde. 4-Methylbenzyl alcohol + NAD+ <=> p-Tolualdehyde + NADH + H+ (R05282, EC 1.1.1.90). Catalysed by aryl-alcohol dehydrogenase: HEP84_46205.
(3) p-Tolualdehyde <=> Toluate. p-Tolualdehyde + NADP+ + H2O <=> Toluate + NADPH + H+ (R05289, EC 1.2.1.28). Catalysed by benzaldehyde dehydrogenase (NAD): HEP84_45060.
(4) New starting compound: o-Xylene <=> 2-Methylbenzyl alcohol. Reaction R05442. No gene is listed for this step.
(5) 2-Methylbenzyl alcohol <=> 2-Methylbenzaldehyde. 2-Methylbenzyl alcohol + NAD+ <=> 2-Methylbenzaldehyde + NADH + H+ (R05348, EC 1.1.1.90). Catalysed by aryl-alcohol dehydrogenase: HEP84_46205.
(6) 2-Methylbenzaldehyde <=> o-Toluate. 2-Methylbenzaldehyde + NADP+ + H2O <=> o-Toluate + NADPH + H+ (R05663, EC 1.2.1.28). Catalysed by benzaldehyde dehydrogenase (NAD): HEP84_45060.
(7) New starting compound: m-Xylene <=> 3-Methylbenzyl alcohol. Reaction R05443. No gene is listed for this step.
(8) 3-Methylbenzyl alcohol <=> 3-Methylbenzaldehyde. 3-Methylbenzyl alcohol + NAD+ <=> 3-Methylbenzaldehyde + NADH + H+ (R05347, EC 1.1.1.90). Catalysed by aryl-alcohol dehydrogenase: HEP84_46205.
(9) 3-Methylbenzaldehyde <=> m-Methylbenzoate. 3-Methylbenzaldehyde + NADP+ + H2O <=> m-Methylbenzoate + NADPH + H+ (R05664, EC 1.2.1.28). Catalysed by benzaldehyde dehydrogenase (NAD): HEP84_45060.

## F420 biosynthesis, archaea (module M00378, partly present)
(1) 5-Amino-6-(1-D-ribitylamino)uracil <=> 5-Amino-5-(4-hydroxybenzyl)-6-(D-ribitylimino)-5,6-dihydrouracil. 5-Amino-6-(1-D-ribitylamino)uracil + L-Tyrosine + S-Adenosyl-L-methionine <=> 5-Amino-5-(4-hydroxybenzyl)-6-(D-ribitylimino)-5,6-dihydrouracil + Iminoglycine + L-Methionine + 5'-Deoxyadenosine (R12161, EC 2.5.1.147). Catalysed by FO synthase: HEP84_23475.
(2) 5-Amino-5-(4-hydroxybenzyl)-6-(D-ribitylimino)-5,6-dihydrouracil <=> 7,8-Didemethyl-8-hydroxy-5-deazariboflavin. 5-Amino-5-(4-hydroxybenzyl)-6-(D-ribitylimino)-5,6-dihydrouracil + S-Adenosyl-L-methionine <=> 7,8-Didemethyl-8-hydroxy-5-deazariboflavin + Ammonia + L-Methionine + 5'-Deoxyadenosine (R12162, EC 4.3.1.32). Catalysed by FO synthase: HEP84_23475.
(3) New starting compound: (2S)-2-Phospholactate <=> (2S)-Lactyl-2-diphospho-5'-guanosine. (2S)-2-Phospholactate + GTP <=> (2S)-Lactyl-2-diphospho-5'-guanosine + Diphosphate (R09397, EC 2.7.7.68). Catalysed by 2-phospho-L-lactate/phosphoenolpyruvate guanylyltransferase: cofC (HEP84_35440).
(4) (2S)-Lactyl-2-diphospho-5'-guanosine + 7,8-Didemethyl-8-hydroxy-5-deazariboflavin <=> Coenzyme F420-0. 7,8-Didemethyl-8-hydroxy-5-deazariboflavin + (2S)-Lactyl-2-diphospho-5'-guanosine <=> Coenzyme F420-0 + GMP (R09398, EC 2.7.8.28). Catalysed by LPPG:FO 2-phospho-L-lactate transferase: cofD (HEP84_21995).
(5) Coenzyme F420-0 <=> Coenzyme F420-1. Reaction R09399. No gene is listed for this step.
(6) Coenzyme F420-1 <=> Coenzyme F420. Reaction R09400. No gene is listed for this step.

## Semi-phosphorylative Entner-Doudoroff pathway, gluconate => glycerate-3P (module M00308, partly present)
(1) D-Gluconic acid <=> 2-Dehydro-3-deoxy-D-gluconate. Reaction R01538. No gene is listed for this step.
(2) 2-Dehydro-3-deoxy-D-gluconate <=> 2-Dehydro-3-deoxy-6-phospho-D-gluconate. ATP + 2-Dehydro-3-deoxy-D-gluconate <=> ADP + 2-Dehydro-3-deoxy-6-phospho-D-gluconate (R01541, EC 2.7.1.45). Catalysed by 2-dehydro-3-deoxygluconokinase: HEP84_32425.
(3) 2-Dehydro-3-deoxy-6-phospho-D-gluconate <=> D-Glyceraldehyde 3-phosphate + Pyruvate (R05605, EC 4.1.2.14). Catalysed by 2-dehydro-3-deoxyphosphogluconate aldolase / (4S)-4-hydroxy-2-oxoglutarate aldolase: HEP84_01445, eda (HEP84_17560).
(4) D-Glyceraldehyde 3-phosphate <=> 3-Phospho-D-glyceroyl phosphate. Reaction R01061 (gap, HEP84_02270), as in step 3 of module M00165.
(5) 3-Phospho-D-glyceroyl phosphate <=> 3-Phospho-D-glycerate. Reaction R01512 (pgk), as in step 2 of module M00165.

## Toluene degradation, toluene => benzoate (module M00538, partly present)
(1) Toluene <=> Benzyl alcohol. Reaction R02550. No gene is listed for this step.
(2) Benzyl alcohol <=> Benzaldehyde. Benzyl alcohol + NAD+ <=> Benzaldehyde + NADH + H+ (R01763, EC 1.1.1.90). Catalysed by aryl-alcohol dehydrogenase: HEP84_46205.
(3) Benzaldehyde <=> Benzoate. Benzaldehyde + NAD+ + H2O <=> Benzoate + NADH + H+ (R01419, EC 1.2.1.28). Catalysed by benzaldehyde dehydrogenase (NAD): HEP84_45060.

## Catechol ortho-cleavage, catechol => 3-oxoadipate (module M00568, partly present)
(1) Catechol <=> cis,cis-Muconate. Catechol + Oxygen <=> cis,cis-Muconate (R00817, EC 1.13.11.1). Catalysed by catechol 1,2-dioxygenase: HEP84_53825.
(2) cis,cis-Muconate <=> (S)-5-Oxo-2,5-dihydrofuran-2-acetate. Reaction R06989. No gene is listed for this step.
(3) (S)-5-Oxo-2,5-dihydrofuran-2-acetate <=> 2-Oxo-2,3-dihydrofuran-5-acetate. Reaction R06990. No gene is listed for this step.
(4) 2-Oxo-2,3-dihydrofuran-5-acetate <=> 3-Oxoadipate. 2-Oxo-2,3-dihydrofuran-5-acetate + H2O <=> 3-Oxoadipate (R02991, EC 3.1.1.24). Catalysed by 3-oxoadipate enol-lactonase: HEP84_08745; 3-oxoadipate enol-lactonase / 4-carboxymuconolactone decarboxylase: pcaC (HEP84_40315), pcaD (HEP84_43300).

## Further reactions
  Acetyl-CoA <=> Malonyl-CoA. ATP + Acetyl-CoA + HCO3- <=> ADP + Orthophosphate + Malonyl-CoA (R00742, EC 6.4.1.2). Catalysed by acetyl-CoA/propionyl-CoA/long-chain acyl-CoA carboxylase, biotin carboxylase, biotin carboxyl carrier protein: HEP84_26730, HEP84_31920.
  3-Hydroxypropionyl-CoA <=> Propenoyl-CoA. 3-Hydroxypropionyl-CoA <=> Propenoyl-CoA + H2O (R03045, EC 4.2.1.17). Catalysed by enoyl-CoA hydratase: HEP84_34770; 3-hydroxyacyl-CoA dehydrogenase / enoyl-CoA hydratase / 3-hydroxybutyryl-CoA epimerase: HEP84_43560.
  Propanoyl-CoA <=> (S)-Methylmalonyl-CoA. ATP + Propanoyl-CoA + HCO3- <=> ADP + Orthophosphate + (S)-Methylmalonyl-CoA (R01859, EC 6.4.1.3). Catalysed by acetyl-CoA/propionyl-CoA/long-chain acyl-CoA carboxylase, biotin carboxylase, biotin carboxyl carrier protein: HEP84_26730, HEP84_31920; propionyl-CoA/long-chain acyl-CoA carboxylase carboxyl transferase subunit: HEP84_31945; acyl-CoA carboxylase epsilon subunit: HEP84_31940.
  (S)-Methylmalonyl-CoA <=> (R)-Methylmalonyl-CoA. (R)-Methylmalonyl-CoA <=> (S)-Methylmalonyl-CoA (R02765, EC 5.1.99.1). Catalysed by methylmalonyl-CoA/ethylmalonyl-CoA epimerase: mce (HEP84_34435).
  (R)-Methylmalonyl-CoA <=> Succinyl-CoA (R00833, EC 5.4.99.2). Catalysed by methylmalonyl-CoA mutase: scpA (HEP84_02895); methylmalonyl-CoA mutase, N-terminal domain: HEP84_04065, HEP84_31615; methylmalonyl-CoA mutase, C-terminal domain: HEP84_04060.
  3-Methylfumaryl-CoA <=> (3S)-Citramalyl-CoA. 3-Methylfumaryl-CoA + H2O <=> (3S)-Citramalyl-CoA (R09282, EC 4.2.1.153). Catalysed by 3-methylfumaryl-CoA hydratase: HEP84_42215.
  2-Hydroxymuconate <=> gamma-Oxalocrotonate (R03966, EC 5.3.2.6). Catalysed by 4-oxalocrotonate tautomerase: HEP84_08450.
  Acetaldehyde <=> Acetyl-CoA. Acetaldehyde + CoA + NAD+ <=> Acetyl-CoA + NADH + H+ (R00228, EC 1.2.1.10). Catalysed by acetaldehyde dehydrogenase / alcohol dehydrogenase: adhE (HEP84_04805).
  2-Hydroxy-5-methyl-cis,cis-muconate <=> 2-Oxo-5-methyl-cis-muconate (R05389, EC 5.3.2.6). Catalysed by 4-oxalocrotonate tautomerase: HEP84_08450.
  (2S)-Ethylmalonyl-CoA <=> (2R)-Ethylmalonyl-CoA (R09979, EC 5.1.99.1). Catalysed by methylmalonyl-CoA/ethylmalonyl-CoA epimerase: mce.
  (2R)-Ethylmalonyl-CoA <=> (2S)-Methylsuccinyl-CoA (R09292, EC 5.4.99.63). Catalysed by ethylmalonyl-CoA mutase: HEP84_40875.
  Oxaloacetate + Acetyl-CoA <=> Citrate. Citrate + CoA <=> Acetyl-CoA + H2O + Oxaloacetate (R00351, EC 2.3.3.1). Catalysed by citrate synthase: HEP84_20330, HEP84_23850, HEP84_37380, HEP84_37385.
  Isocitrate <=> Oxalosuccinate. Isocitrate + NADP+ <=> Oxalosuccinate + NADPH + H+ (R01899, EC 1.1.1.42). Catalysed by isocitrate dehydrogenase: HEP84_44280.
  Oxalosuccinate <=> 2-Oxoglutarate. Oxalosuccinate <=> 2-Oxoglutarate + CO2 (R00268, EC 1.1.1.42). Catalysed by isocitrate dehydrogenase: HEP84_44280.
  2-Oxoglutarate <=> L-Glutamate. L-Glutamate + NADP+ + H2O <=> 2-Oxoglutarate + Ammonia + NADPH + H+ (R00248, EC 1.4.1.13, 1.4.1.3). Catalysed by glutamate dehydrogenase (NAD(P)+): HEP84_43820; glutamate synthase (NADPH) large chain: gltB (HEP84_16070); glutamate synthase (NADPH) small chain: HEP84_15640, HEP84_16065.
  Glycine <=> L-Serine. 5,10-Methylenetetrahydrofolate + Glycine + H2O <=> Tetrahydrofolate + L-Serine (R00945, EC 2.1.2.1). Catalysed by glycine hydroxymethyltransferase: glyA (HEP84_10355), HEP84_31385, glyA (HEP84_34260), glyA (HEP84_34850).
  Hydroxypyruvate <=> D-Glycerate. D-Glycerate + NAD+ <=> Hydroxypyruvate + NADH + H+ (R01388, EC 1.1.1.81). Catalysed by glyoxylate/hydroxypyruvate/2-ketogluconate reductase: HEP84_47405.
  D-Glycerate <=> 2-Phospho-D-glycerate. D-Glycerate + ATP <=> 2-Phospho-D-glycerate + ADP (R08572, EC 2.7.1.165). Catalysed by glycerate 2-kinase: HEP84_40845.
  2-Phospho-D-glycerate <=> Phosphoenolpyruvate. 2-Phospho-D-glycerate <=> Phosphoenolpyruvate + H2O (R00658, EC 4.2.1.11). Catalysed by enolase 1/2/3: eno (HEP84_22375).
  trans-Cinnamate <=> cis-3-(3-Carboxyethenyl)-3,5-cyclohexadiene-1,2-diol. trans-Cinnamate + Oxygen + NADH + H+ <=> cis-3-(3-Carboxyethenyl)-3,5-cyclohexadiene-1,2-diol + NAD+ (R06783, EC 1.14.12.19). Catalysed by 3-phenylpropionate/trans-cinnamate dioxygenase ferredoxin reductase component: HEP84_16505, HEP84_18670; 3-phenylpropionate/trans-cinnamate dioxygenase ferredoxin component: HEP84_10420, HEP84_11920, HEP84_15300.
  trans-3-Hydroxycinnamate <=> trans-2,3-Dihydroxycinnamate. trans-3-Hydroxycinnamate + Oxygen + NADH + H+ <=> trans-2,3-Dihydroxycinnamate + H2O + NAD+ (R06787, EC 1.14.13.127). Catalysed by 3-(3-hydroxy-phenyl)propionate hydroxylase: HEP84_12990, HEP84_31330, HEP84_39860.
  5,10-Methylenetetrahydromethanopterin <=> 5-Methyl-5,6,7,8-tetrahydromethanopterin. 5,10-Methylenetetrahydromethanopterin + Reduced coenzyme F420 <=> 5-Methyl-5,6,7,8-tetrahydromethanopterin + Coenzyme F420 (R04464, EC 1.5.98.2). Catalysed by 5,10-methylenetetrahydromethanopterin reductase: HEP84_45755.
  Acetate <=> Acetyl-CoA. ATP + Acetate + CoA <=> AMP + Diphosphate + Acetyl-CoA (R00235, EC 6.2.1.1). Catalysed by acetyl-CoA synthetase: acs (HEP84_28620), HEP84_39665, HEP84_42990.
